116085.174 (emmamglass/ProbioticsAndWomensHealth): Glycerolipid metabolism
Organism: Pseudocoprococcus catus
6 reactions and 11 genes.
The model file names no subsystems; reactions are grouped by the subsystem or pathway that their identifiers have in BiGG, VMH, KEGG or MetaCyc, so a group may be only a fragment of its pathway.
Identifiers like hsd:SD1D_0566 are KEGG genes, often of other species, which seem to stand in for this genome's matching genes.

reaction | equation | compartment | EC | gene rule | PMID
Phosphatidylglycerol:Membrane-Derived-Oligosaccharide-D-Glucose Glycerophosphotransferase | Phosphatidylglycerol + Diglucosyl-diacylglycerol <=> Glycerophosphoglycoglycerolipid + 1,2-Diacyl-sn-glycerol | cytosol | 2.7.8.20 | hsd:SD1D_0566 or pll:I858_003805 | -
ATP:1,2-diacylglycerol 3-phosphotransferase | ATP + 1,2-Diacyl-sn-glycerol <=> ADP + H+ + 1,2-diacyl-sn-glycerol 3-phosphate | cytosol | 2.7.1.107 | cct:CC1_18230 or hsd:SD1D_0562 or bacq:DOE78_19320 or apr:Apre_0330 | -
Monoacylglycerol Acylhydrolase | Glyceride + H2O <=> Carboxylic acid + Glycerol + H+ | cytosol | 3.1.1.23, 3.1.1.79 | tra:Trad_1870 | -
ATP:glycerol 3-phosphotransferase | ATP + Glycerol <=> ADP + H+ + Glycerol-3-phosphate | cytosol | 2.7.1.30 | cct:CC1_13190 | -
Glycerol:Nad+ 2-Oxidoreductase | NAD + Glycerol <=> NADH + H+ + Glycerone | cytosol | 1.1.1.6 | cpor:BED41_04015 | -
D-Glyceraldehyde:Nad+ Oxidoreductase | D-Glyceraldehyde + H2O + NAD => Glycerate + NADH + 2 H+ | cytosol | 1.2.1.3 | cct:CC1_31970 or cct:CC1_34210 | -